KBase model GCF_000196835.1: Cysteine and methionine metabolism
Organism: Amycolatopsis mediterranei U32
16 reactions and 21 genes.
The model file names no subsystems; reactions are grouped by the subsystem or pathway that their identifiers have in BiGG, VMH, KEGG or MetaCyc, so a group may be only a fragment of its pathway.

1. 5-Methylthio-5-deoxy-D-ribose-1-phosphate ketol-isomerase, EC 5.3.1.23
   methylthioribose-1-phosphate ⇌ methylthioribulose-1-phosphate  (cytosol)
   Genes: AMED_7015
   KEGG R04420

2. O-Succinyl-L-homoserine succinate-lyase (deaminating; 2-oxobutanoate-forming), EC 2.5.1.48, 4.3.1.-
   H2O + O-Succinyl-L-homoserine → NH3 + Succinate + H+ + 2-Oxobutyrate  (cytosol)
   Genes: AMED_0062
   KEGG R00999

3. Acetyl-CoA:L-homoserine O-acetyltransferase, EC 2.3.1.31
   Acetyl-CoA + L-Homoserine → CoA + O-Acetyl-L-homoserine  (cytosol)
   Genes: AMED_7928
   KEGG R01776

4. O-acetyl-L-homoserine acetate-lyase (L-homocysteine forming)
   H2S2O3 + O-Acetyl-L-homoserine + trdrd → Acetate + H+ + Sulfite + Homocysteine + trdox  (cytosol)
   Genes: AMED_1934 and AMED_7929 and AMED_8424
   KEGG R02026

5. O-Acetyl-L-homoserine succinate-lyase (adding cysteine), EC 2.5.1.48
   L-Cysteine + O-Acetyl-L-homoserine ⇌ Acetate + H+ + Cystathionine  (cytosol)
   Genes: AMED_0062
   KEGG R03217

6. 5-Methyltetrahydropteroyltri-L-glutamate:L-homocysteine S-methyltransferase, EC 2.1.1.14
   Homocysteine + 5-Methyltetrahydropteroyltri-L-glutamate ⇌ L-Methionine + Tetrahydropteroyltri-L-glutamate  (cytosol)
   Genes: AMED_5257
   KEGG R04405

7. ATP:L-methionine S-adenosyltransferase, EC 2.5.1.6
   H2O + ATP + L-Methionine → Phosphate + PPi + S-Adenosyl-L-methionine + H+  (cytosol)
   Genes: AMED_2758
   KEGG R00177

8. S-adenosyl-L-methionine carboxy-lyase [(5-deoxy-5-adenosyl)(3-aminopropyl)methylsulfonium-forming], EC 4.1.1.50
   S-Adenosyl-L-methionine + H+ → CO2 + S-Adenosylmethioninamine  (cytosol)
   Genes: AMED_5151
   KEGG R00178

9. S-Adenosylmethioninamine:putrescine 3-aminopropyltransferase, EC 2.5.1.16
   Putrescine + S-Adenosylmethioninamine → H+ + 5-Methylthioadenosine + Spermidine  (cytosol)
   Genes: AMED_8920 and AMED_5150
   KEGG R01920

10. L-methionine:oxidized-thioredoxin S-oxidoreductase, EC 1.8.4.13, 1.8.4.14
   H2O + L-Methionine + trdox ⇌ L-Methionine S-oxide + trdrd  (cytosol)
   Genes: AMED_5926
   KEGG R02025

11. 5-Methyltetrahydrofolate:L-homocysteine S-methyltransferase, EC 2.1.1.13
   Homocysteine + 5-Methyltetrahydrofolate ⇌ L-Methionine + Tetrahydrofolate  (cytosol)
   Genes: AMED_5176 and AMED_4919
   KEGG R00946

12. S-Adenosyl-L-homocysteine hydrolase, EC 3.3.1.1
   H2O + S-Adenosyl-homocysteine ⇌ Homocysteine + Adenosine  (cytosol)
   Genes: AMED_8006 and AMED_5263
   KEGG R00192

13. O-acetyl-L-homoserine:hydrogen sulfide S-(3-amino-3-carboxypropyl)transferase, EC 2.5.1.49, 4.2.99.10
   H2S + O-Acetyl-L-homoserine → Acetate + Homocysteine  (cytosol)
   Genes: AMED_1934 and AMED_7929 and AMED_8424
   KEGG R01287

14. O3-acetyl-L-serine:hydrogen-sulfide 2-amino-2-carboxyethyltransferase, EC 2.5.1.47, 2.5.1.65
   H2S + O-Acetyl-L-serine → Acetate + L-Cysteine  (cytosol)
   Genes: (AMED_8291 and AMED_4762) or (AMED_0505 and AMED_7711)
   KEGG R00897

15. L-Cysteine hydrogen-sulfide-lyase (deaminating; pyruvate-forming), EC 4.1.99.1, 4.4.1.1, 4.4.1.28
   H2O + L-Cysteine → NH3 + Pyruvate + H+ + H2S  (cytosol)
   Genes: AMED_8104
   KEGG R00782

16. O4-succinyl-L-homoserine:hydrogen sulfide S-(3-amino-3-carboxypropyl)transferase, EC 2.5.1.-, 2.5.1.48
   H2S + O-Succinyl-L-homoserine → Succinate + Homocysteine  (cytosol)
   Genes: AMED_1934 and AMED_7929 and AMED_8424
   KEGG R01288